Arginine and proline metabolism in Wolbachia sp.
Subsystem of Wolbachia_sp._endosymbiont_of_Drosophila_melanogaster_SEED_model (yw595/SEED), a genome-scale metabolic model of Wolbachia sp.. It holds 3 reactions and 1 gene.
The model file names no subsystems; reactions are grouped by the subsystem or pathway that their identifiers have in BiGG, VMH, KEGG or MetaCyc, so a group may be only a fragment of its pathway.

1. L-Arginine amidinohydrolase (rxn00394), EC 3.5.3.1
   H2O + L-Arginine <-> Ornithine + Urea  (cytosol)
   Genes: GAPFILLING

2. L-Ornithine:2-oxo-acid aminotransferase (rxn00467), EC 2.6.1.13
   2-Oxoglutarate + Ornithine <-> L-Glutamate + L-Glutamate5-semialdehyde  (cytosol)
   Genes: GAPFILLING

3. L-glutamate 5-semialdehyde dehydratase (spontaneous) (rxn02374)
   L-Glutamate5-semialdehyde -> H2O + H+ + 1-Pyrroline-5-carboxylate  (cytosol)
   Genes: none (spontaneous)